Histidine metabolism in Klebsiella pneumoniae UHKPC04
Subsystem of AGORA2 Klebsiella pneumoniae UHKPC04, a genome-scale metabolic model of Klebsiella pneumoniae UHKPC04, version 2.01. It holds 19 reactions and 34 genes.
Reactions are grouped by the subsystem they have in other AGORA2 strains.

1. ATP phosphoribosyltransferase, EC 2.4.2.17
   ATP + 5-Phospho-alpha-D-ribose 1-diphosphate => Diphosphate + 1-(5-Phosphoribosyl)-ATP  (cytoplasm)
   Genes: 1284823.3.5076_1.peg
   MetaNetX MNXR68424

2. phosphoribosyl-ATP pyrophosphatase, EC 3.6.1.31
   H2O + 1-(5-Phosphoribosyl)-ATP => H+ + Diphosphate + 1-(5-Phosphoribosyl)-AMP  (cytoplasm)
   Genes: 1284823.3.5083_5_4.peg
   MetaNetX MNXR4426

3. phosphoribosyl-AMP cyclohydrolase, EC 3.5.4.19
   H2O + 1-(5-Phosphoribosyl)-AMP => 1-(5-Phosphoribosyl)-5-[(5-phosphoribosylamino)methylideneamino]imidazole-4-carboxamide  (cytoplasm)
   Genes: 1284823.3.5083_5_4.peg
   MetaNetX MNXR4424

4. 1-(5-phosphoribosyl)-5-[(5-phosphoribosylamino)methylideneamino)imidazole-4-carboxamide isomerase, EC 5.3.1.16
   1-(5-Phosphoribosyl)-5-[(5-phosphoribosylamino)methylideneamino]imidazole-4-carboxamide <=> 5-[(5-phospho-1-deoxyribulos-1-ylamino)methylideneamino]-1-(5-phosphoribosyl)imidazole-4-carboxamide  (cytoplasm)
   Genes: 1284823.3.5081_6.peg
   MetaNetX MNXR4439

5. Imidazole-glycerol-3-phosphate synthase, EC 2.4.2.-
   L-glutamine + 5-[(5-phospho-1-deoxyribulos-1-ylamino)methylideneamino]-1-(5-phosphoribosyl)imidazole-4-carboxamide => 5-Amino-1-(5-Phospho-D-ribosyl)imidazole-4-carboxamide + D-erythro-1-(Imidazol-4-yl)glycerol 3-phosphate + L-glutamate + H+  (cytoplasm)
   Genes: 1284823.3.5080_7.peg
   MetaNetX MNXR31741

6. imidazoleglycerol-phosphate dehydratase, EC 4.2.1.19
   D-erythro-1-(Imidazol-4-yl)glycerol 3-phosphate => H2O + 3-(Imidazol-4-yl)-2-oxopropyl phosphate  (cytoplasm)
   Genes: 1284823.3.5079_11_8.peg
   MetaNetX MNXR3090

7. Histidinol-phosphate aminotransferase (EC 2.6.1.9)
   2-Oxoglutarate + L-Histidinol phosphate <=> L-glutamate + 3-(Imidazol-4-yl)-2-oxopropyl phosphate  (cytoplasm)
   Genes: 1284823.3.5078_9.peg
   MetaNetX MNXR31722

8. histidinol-phosphatase, EC 3.1.3.15
   H2O + L-Histidinol phosphate => L-Histidinol + phosphate  (cytoplasm)
   Genes: 1284823.3.5079_11_8.peg
   MetaNetX MNXR2969

9. histidinol dehydrogenase, EC 1.1.1.23
   H2O + L-Histidinol + 2 NAD+ => 3 H+ + L-histidine + 2 NADH  (cytoplasm)
   Genes: 1284823.3.5077_15.peg
   MetaNetX MNXR2968

10. Histidase, EC 4.3.1.3
   L-histidine => Ammonium + Urocanate  (cytoplasm)
   Genes: WP_002895420.1 or HK33_RS04575
   MetaNetX MNXR83116

11. Urocanase, EC 4.2.1.49
   H2O + Urocanate => 4-Imidazolone-5-propanoate  (cytoplasm)
   Genes: WP_004151699.1 or HK33_RS04570
   KEGG R02914; MetaNetX MNXR105150

12. Imidazolonepropionase, EC 3.5.2.7
   4-Imidazolone-5-propanoate + H2O => N-Formimidoyl-L-glutamate + H+  (cytoplasm)
   Genes: HK33_RS04555 or WP_004151697.1
   Rhea 23663; KEGG R02288; MetaNetX MNXR100896

13. formimidoylglutamase, EC 3.5.3.8
   N-Formimidoyl-L-glutamate + H2O + H+ => Formamide + L-glutamate  (cytoplasm)
   Genes: HK33_RS04560 or HK33_RS12085
   MetaNetX MNXR33152

14. Histidine Decarboxylase, EC 4.1.1.22, 4.1.1.28
   H+ + L-histidine => CO2 + Histamine  (cytoplasm)
   Genes: HK33_RS26025 or WP_004151857.1
   Rhea 20843; KEGG R01167; MetaNetX MNXR100581

15. L-histidinol:NAD+ oxidoreductase
   L-Histidinol + NAD+ <=> H+ + L-Histidinal + NADH  (cytoplasm)
   Genes: HK33_RS01580 or WP_004152514.1 or WP_004152514.1 or HK33_RS01580
   MetaNetX MNXR58251

16. L-histidinal:NAD+ oxidoreductase
   H2O + L-Histidinal + NAD+ => 2 H+ + L-histidine + NADH  (cytoplasm)
   Genes: WP_004152514.1 or HK33_RS01580 or HK33_RS01580 or WP_004152514.1
   MetaNetX MNXR59227

17. Imidazole Acetaldeyde Dehydrogenase, EC 1.2.1.3
   H2O + imidazole-4-acetaldehyde + NAD+ => 2 H+ + imidazol-4-ylacetate + NADH  (cytoplasm)
   Genes: HK33_RS07365 or WP_002901243.1 or HK33_RS17290 or WP_002915818.1 or WP_004152003.1 or WP_004150814.1 or WP_004151568.1 or HK33_RS10995 or WP_004151035.1 or WP_004151810.1 or WP_004151779.1
   Rhea 31062; KEGG R04065; MetaNetX MNXR95745

18. iad[c] amidohydrolase, EC 3.5.1.4
   H2O + Indole-3-acetamide => indole-3-acetate + Ammonium  (cytoplasm)
   Genes: HK33_RS13675 or HK33_RS09920
   MetaNetX MNXR81679

19. N-Formyl-L-aspartate amidohydrolase
   H2O + N-Formyl-L-aspartate <=> L-aspartate + Formate  (cytoplasm)
   Genes: HK33_RS17780 or WP_002898927.1